Path2Models BMID000000140672: Fatty acid degradation
Organism: Truepera radiovictrix (strain DSM 17093 / CIP 108686 / LMG 22925 / RQ-24)
27 reactions and 28 genes.
The model assigns no subsystems; reactions are grouped by the KEGG pathway of their KEGG reaction, so a group may be only a fragment of its pathway. Arrows are two-way because the pipeline did not curate directions.

1. (S)-3-Hydroxybutanoyl-CoA hydro-lyase, EC 4.2.1.-, 4.2.1.116, 4.2.1.17, 4.2.1.55
   H2O + crotonoyl-CoA(4-) <-> (S)-3-hydroxybutanoyl-CoA(4-)  (intracellular)
   Genes: Trad_2740 or MetaCyc_GH4M_1393_MONOMER or MetaCyc_GH4M_1599_MONOMER
   KEGG R03026

2. (S)-3-Hydroxybutanoyl-CoA:NAD+ oxidoreductase, EC 1.1.1.157, 1.1.1.211, 1.1.1.35
   H(+) + NADH(2-) + acetoacetyl-CoA(4-) <-> (S)-3-hydroxybutanoyl-CoA(4-) + NAD(+)  (intracellular)
   Genes: Trad_1406 or Trad_2740 or Trad_1690
   KEGG R01975

3. (S)-3-Hydroxybutanoyl-CoA 3-epimerase, EC 5.1.2.3
   (R)-3-hydroxybutanoyl-CoA(4-) <-> (S)-3-hydroxybutanoyl-CoA(4-)  (intracellular)
   Genes: Trad_2740
   KEGG R03276

4. (S)-hydroxyhexanoyl-CoA:NAD+ oxidoreductase, EC 1.1.1.211, 1.1.1.35
   H(+) + NADH(2-) + 3-oxohexanoyl-CoA <-> (S)-3-hydroxyhexanoyl-CoA + NAD(+)  (intracellular)
   Genes: Trad_1406 or Trad_2740
   KEGG R04748

5. (S)-Hydroxyhexanoyl-CoA hydro-lyase, EC 4.2.1.-, 4.2.1.17, 4.2.1.74
   H2O + trans-hex-2-enoyl-CoA <-> (S)-3-hydroxyhexanoyl-CoA  (intracellular)
   Genes: Trad_2740
   KEGG R04749

6. (S)-hydroxyoctanoyl-CoA:NAD+ oxidoreductase, EC 1.1.1.211, 1.1.1.35
   H(+) + NADH(2-) + 3-oxooctanoyl-CoA <-> (S)-3-hydroxyoctanoyl-CoA + NAD(+)  (intracellular)
   Genes: Trad_1406 or Trad_2740
   KEGG R04745

7. (S)-Hydroxyoctanoyl-CoA hydro-lyase, EC 4.2.1.17, 4.2.1.74
   H2O + trans-oct-2-enoyl-CoA <-> (S)-3-hydroxyoctanoyl-CoA  (intracellular)
   Genes: Trad_2740
   KEGG R04746

8. (S)-hydroxydecanoyl-CoA:NAD+ oxidoreductase, EC 1.1.1.211, 1.1.1.35
   H(+) + NADH(2-) + 3-oxodecanoyl-CoA <-> (S)-3-hydroxydecanoyl-CoA + NAD(+)  (intracellular)
   Genes: Trad_1406 or Trad_2740
   KEGG R04743

9. (S)-Hydroxydecanoyl-CoA hydro-lyase, EC 4.2.1.17, 4.2.1.74
   H2O + trans-dec-2-enoyl-CoA <-> (S)-3-hydroxydecanoyl-CoA  (intracellular)
   Genes: Trad_2740 or MetaCyc_GH4M_1393_MONOMER or MetaCyc_GH4M_1599_MONOMER
   KEGG R04744

10. (S)-3-hydroxydodecanoyl-CoA:NAD+ oxidoreductase, EC 1.1.1.211, 1.1.1.35
   H(+) + NADH(2-) + 3-oxolauroyl-CoA <-> (S)-3-hydroxylauroyl-CoA + NAD(+)  (intracellular)
   Genes: Trad_1406 or Trad_2740
   KEGG R04741

11. (S)-3-Hydroxydodecanoyl-CoA hydro-lyase, EC 4.2.1.17, 4.2.1.74
   H2O + trans-dodec-2-enoyl-CoA(4-) <-> (S)-3-hydroxylauroyl-CoA  (intracellular)
   Genes: Trad_2740
   KEGG R04170

12. primary_alcohol:NAD+ oxidoreductase, EC 1.1.1.1, 1.1.1.71
   H(+) + NADH(2-) + aldehyde <-> NAD(+) + a primary alcohol  (intracellular)
   Genes: Trad_0212 or Trad_1539 or Trad_1794 or MetaCyc_GH4M_856_MONOMER or MetaCyc_GH4M_1820_MONOMER or MetaCyc_GH4M_3016_MONOMER
   KEGG R00623, R07326

13. (S)-3-Hydroxytetradecanoyl-CoA:NAD+ oxidoreductase, EC 1.1.1.211, 1.1.1.35
   H(+) + NADH(2-) + 3-oxotetradecanoyl-CoA <-> (S)-3-hydroxytetradecanoyl-CoA + NAD(+)  (intracellular)
   Genes: Trad_1406 or Trad_2740
   KEGG R04739

14. (S)-3-Hydroxytetradecanoyl-CoA hydro-lyase, EC 4.2.1.17, 4.2.1.74
   H2O + trans-tetradec-2-enoyl-CoA <-> (S)-3-hydroxytetradecanoyl-CoA  (intracellular)
   Genes: Trad_2740
   KEGG R04740

15. Aldehyde:NAD+ oxidoreductase, EC 1.2.1.3, 1.2.1.5
   H2O + aldehyde + NAD(+) <-> 2 H(+) + NADH(2-) + fatty acid anion  (intracellular)
   Genes: Trad_0840 or Trad_1538 or Trad_2228 or MetaCyc_GH4M_127_MONOMER or MetaCyc_GH4M_145_MONOMER or MetaCyc_GH4M_857_MONOMER or MetaCyc_GH4M_2266_MONOMER or MetaCyc_GH4M_1562_MONOMER
   KEGG R00538, R00631

16. (S)-3-Hydroxyhexadecanoyl-CoA:NAD+ oxidoreductase, EC 1.1.1.211, 1.1.1.35
   H(+) + NADH(2-) + 3-oxopalmitoyl-CoA(4-) <-> NAD(+) + (S)-3-hydroxypalmitoyl-CoA  (intracellular)
   Genes: Trad_1406 or Trad_2740
   KEGG R04737

17. (S)-3-Hydroxyhexadecanoyl-CoA hydro-lyase, EC 4.2.1.17, 4.2.1.74
   H2O + (E)-hexadec-2-enoyl-CoA <-> (S)-3-hydroxypalmitoyl-CoA  (intracellular)
   Genes: Trad_2740
   KEGG R04738

18. cis,cis-3,6-Dodecadienoyl-CoA delta3-cis-delta2-trans-isomerase, EC 5.3.3.8
   trans,cis-Lauro-2,6-dienoyl-CoA <-> cis,cis-3,6-Dodecadienoyl-CoA  (intracellular)
   Genes: Trad_2740
   KEGG R04756

19. butanoyl-CoA:acetyl-CoA C-butanoyltransferase, EC 2.3.1.155, 2.3.1.16, 2.3.1.9
   CoA + 3-oxohexanoyl-CoA <-> acetyl-CoA(4-) + butanoyl-CoA  (intracellular)
   Genes: Trad_1984 or Trad_2739 or Trad_2771
   KEGG R01177

20. Hexanoyl-CoA:acetyl-CoA C-acyltransferase, EC 2.3.1.155, 2.3.1.16, 2.3.1.9
   CoA + 3-oxooctanoyl-CoA <-> acetyl-CoA(4-) + hexanoyl-CoA  (intracellular)
   Genes: Trad_2739 or Trad_2771
   KEGG R04747

21. Octanoyl-CoA:acetyl-CoA C-acyltransferase, EC 2.3.1.155, 2.3.1.16, 2.3.1.9
   CoA + 3-oxodecanoyl-CoA <-> acetyl-CoA(4-) + octanoyl-CoA(4-)  (intracellular)
   Genes: Trad_2739 or Trad_2771
   KEGG R03778

22. Decanoyl-CoA:acetyl-CoA C-acyltransferase, EC 2.3.1.155, 2.3.1.16, 2.3.1.9
   CoA + 3-oxolauroyl-CoA <-> acetyl-CoA(4-) + decanoyl-CoA  (intracellular)
   Genes: Trad_2739 or Trad_2771
   KEGG R04742

23. Lauroyl-CoA:acetyl-CoA C-acyltransferase, EC 2.3.1.155, 2.3.1.16, 2.3.1.9
   CoA + 3-oxotetradecanoyl-CoA <-> acetyl-CoA(4-) + lauroyl-CoA(4-)  (intracellular)
   Genes: Trad_2739 or Trad_2771
   KEGG R03858

24. myristoyl-CoA:acetylCoA C-myristoyltransferase, EC 2.3.1.155, 2.3.1.16, 2.3.1.9
   CoA + 3-oxopalmitoyl-CoA(4-) <-> acetyl-CoA(4-) + myristoyl-CoA(4-)  (intracellular)
   Genes: Trad_2739 or Trad_2771
   KEGG R03991

25. Acetyl-CoA:acetyl-CoA C-acetyltransferase, EC 2.3.1.16, 2.3.1.9
   CoA + acetoacetyl-CoA(4-) <-> 2 acetyl-CoA(4-)  (intracellular)
   Genes: Trad_1984
   KEGG R00238

26. Glutaryl-CoA:(acceptor) 2,3-oxidoreductase (decarboxylating), EC 1.3.8.6, 1.3.99.7
   H(+) + CO(2) + crotonoyl-CoA(4-) + FADH2 <-> 2 H(+) + glutaryl-CoA(5-) + FAD  (intracellular)
   Genes: Trad_0057 or Trad_2950
   KEGG R02487

27. Palmitate:CoA ligase (AMP-forming), EC 6.2.1.12, 6.2.1.3
   diphosphate(3-) + AMP + palmitoyl-CoA <-> palmitate + CoA + ATP  (intracellular)
   Genes: Trad_0574 or Trad_0669 or Trad_2360 or Trad_2949
   KEGG R01280